Generated from BioCyc Pathway/Genome Database (AgileBioFoundry/synelcyc), a genome-scale metabolic model of an organism or community that the file does not name: subsystems with one or two reactions (part 2 of 2)

PWY-7227, PWY-7229, PWY-841
- dADP + an oxidized thioredoxin + H2O ⇌ ADP + a reduced thioredoxin in the CCO-CYTOSOL. ADPREDUCT-RXN (EC 1.17.4.1), encoded by SYNPCC7942_1609.

PWY-5965, FASYN-INITIAL-PWY
- a malonyl-[acp] + H+ → an acetyl-[acp] + CO2 in the CCO-CYTOSOL. Malonyl-ACP decarboxylase (EC 2.3.1.-), encoded by SYNPCC7942_0537.

NAD salvage pathway IV (from nicotinamide riboside)
- 1-(beta-D ribofuranosyl)nicotinamide + ATP → H+ + beta-nicotinamide D-ribonucleotide + ADP in the CCO-CYTOSOL. ATP:N-ribosylnicotinamide 5'-phosphotransferase (EC 2.7.1.22), no gene assigned.
- H+ + beta-nicotinamide D-ribonucleotide + ATP → NAD+ + diphosphate in the CCO-CYTOSOL. 2.7.7.1-RXN, encoded by SYNPCC7942_0205.

lipoate biosynthesis and incorporation I
- an octanoyl-[acp] + a [lipoyl-carrier protein]-L-lysine → a [lipoyl-carrier protein] N6-octanoyl-L-lysine + a soluble [acyl-carrier protein] + H+ in the CCO-CYTOSOL. LipB (EC 2.3.1.181), encoded by SYNPCC7942_2353.
- 2 S-adenosyl-L-methionine + a [lipoyl-carrier protein] N6-octanoyl-L-lysine + 2 a sulfurated + 2 a reduced [2Fe-2S] ferredoxin → a [lipoyl-carrier protein]-N6-lipoyl-L-lysine + 2 5'-deoxyadenosine + 2 L-methionine + 2 an unsulfurated + 2 an oxidized [2Fe-2S] ferredoxin in the CCO-CYTOSOL. LS (EC 2.8.1.8), encoded by (SYNPCC7942_1507) or (SYNPCC7942_0542).

PWY-5965, PWY-5966, FASYN-INITIAL-PWY
- an acetyl-[acp] + a malonyl-[acp] + H+ → a soluble [acyl-carrier protein] + an acetoacetyl-[acp] + CO2 in the CCO-CYTOSOL. 3-OXOACYL-ACP-SYNTH-BASE-RXN (EC 2.3.1.41, 2.3.1.85, 2.3.1.86), encoded by SYNPCC7942_0537.

siroheme biosynthesis
- precorrin-2 + NAD+ → 2 H+ + sirohydrochlorin + NADH in the CCO-CYTOSOL. S-Adenosyl-L-methionine:uroporphyrin-III C-methyltransferase (EC 1.3.1.76), encoded by SYNPCC7942_2610.
- sirohydrochlorin + Fe2+ → 2 H+ + siroheme in the CCO-CYTOSOL. S-Adenosyl-L-methionine:uroporphyrin-III C-methyltransferase (EC 4.99.1.4), encoded by SYNPCC7942_2610.

thioredoxin pathway
- an oxidized thioredoxin + NADPH + H+ → a reduced thioredoxin + NADP+ in the CCO-CYTOSOL. NADP-thioredoxin reductase (EC 1.8.1.9), encoded by SYNPCC7942_0623.
- a reduced thioredoxin + an oxidized electron acceptor → an oxidized thioredoxin + a reduced electron acceptor in the CCO-CYTOSOL. THIOREDOXIN-RXN, no gene assigned.

alkane biosynthesis I
- a long-chain acyl-[acyl-carrier protein] + NAD(P)H + H+ → a long-chain aldehyde + a soluble [acyl-carrier protein] + NAD(P)+ in the CCO-CYTOSOL. acyl-[acp] reductase (EC 1.2.1.80), encoded by SYNPCC7942_1594.
- a long-chain fatty acid + a soluble [acyl-carrier protein] + ATP → a long-chain acyl-[acyl-carrier protein] + AMP + diphosphate in the CCO-CYTOSOL. acyl-ACP synthetase (EC 6.2.1.20), encoded by SYNPCC7942_0918.

PWY-5739, PWY-66
- GDP-alpha-D-mannose → H2O + GDP-4-dehydro-6-deoxy-alpha-D-mannose in the CCO-CYTOSOL. GDPmannose 4,6-hydro-lyase (EC 4.2.1.47), encoded by SYNPCC7942_1342.

GLUT-REDOX-PWY, PWY-4081
- glutathione disulfide + NADPH + H+ → 2 glutathione + NADP+ in the CCO-CYTOSOL. glutathione:NADP+ oxidoreductase (EC 1.8.1.7), encoded by SYNPCC7942_0842.

PWY-7226, PWY-841, PWY-7228
- GDP + a reduced thioredoxin → dGDP + an oxidized thioredoxin + H2O in the CCO-CYTOSOL. GDPREDUCT-RXN (EC 1.17.4.1), encoded by SYNPCC7942_1609.

PWY-5659, MANNCAT-PWY
- D-mannopyranose 6-phosphate ⇌ beta-D-fructofuranose 6-phosphate in the CCO-CYTOSOL. D-mannose-6-phosphate aldose-ketose-isomerase (EC 5.3.1.8), encoded by SYNPCC7942_1608.

erythro-tetrahydrobiopterin biosynthesis I
- 2 H+ + 2 NADPH + 6-pyruvoyl tetrahydropterin → L-erythro-5,6,7,8-tetrahydrobiopterin + 2 NADP+ in the CCO-CYTOSOL. rxn11742 (EC 1.1.1.153), encoded by SYNPCC7942_1596.

glutaminyl-tRNAgln biosynthesis via transamidation
- L-glutamine + an L-glutamyl-[tRNAGln] + ATP + H2O → L-glutamate + an L-glutaminyl-[tRNAGln] + phosphate + ADP + H+ in the CCO-CYTOSOL. 6.3.5.7-RXN, encoded by SYNPCC7942_2117 and SYNPCC7942_0118 and SYNPCC7942_2322.

PWY-6892, THISYN-PWY, PWY0-1021, PWY-6823
- an [L-cysteine desulfurase]-L-cysteine + L-cysteine → an [L-cysteine desulfurase]-S-sulfanyl-L-cysteine + L-alanine in the CCO-CYTOSOL. IscS (EC 2.8.1.7), encoded by (SYNPCC7942_1738) or (SYNPCC7942_2558) or (SYNPCC7942_1929) or (SYNPCC7942_B2661).

PWY-6910, PWY-6890, THISYN-PWY
- 4-amino-2-methyl-5-phosphomethylpyrimidine + ATP → 4-amino-2-methyl-5-diphosphomethylpyrimidine + ADP in the CCO-CYTOSOL. ATP:4-amino-2-methyl-5-phosphomethylpyrimidine phosphotransferase (EC 2.7.4.7), encoded by SYNPCC7942_2379.

PWY-6123, DENOVOPURINE2-PWY
- 5-amino-1-(5-phospho-beta-D-ribosyl)imidazole + ATP + hydrogen carbonate → 2 H+ + N5-carboxyaminoimidazole ribonucleotide + ADP + phosphate in the CCO-CYTOSOL. 5-amino-1-(5-phospho-D-ribosyl)imidazole:carbon-dioxide ligase (EC 6.3.4.18), encoded by SYNPCC7942_1428.
- N5-carboxyaminoimidazole ribonucleotide → 5-amino-1-(5-phospho-D-ribosyl)imidazole-4-carboxylate in the CCO-CYTOSOL. 5-carboxyamino-1-(5-phospho-D-ribosyl)imidazole carboxymutase (EC 5.4.99.18), encoded by SYNPCC7942_0441.

glutathione-glutaredoxin redox reactions
- 2 glutathione + an oxidized NrdH glutaredoxin-like protein → glutathione disulfide + a reduced NrdH glutaredoxin-like protein in the CCO-CYTOSOL. PRODISULFREDUCT-A-RXN-GLUTATHIONE/Oxidized-NrdH-Proteins//OXIDIZED-GLUTATHIONE/Reduced-NrdH-Proteins.79. (EC 1.8.4.-), no gene assigned.
- 2 glutathione + an oxidized glutaredoxin → glutathione disulfide + a reduced glutaredoxin in the CCO-CYTOSOL. glutaredoxin reductase (glutathione) (EC 1.8.4.-), no gene assigned.

METHIONINE-DEG1-PWY, PWY-6292, SAM-PWY, MET-SAM-PWY
- ATP + L-methionine + H2O → S-adenosyl-L-methionine + phosphate + diphosphate in the CCO-CYTOSOL. ATP:L-methione S-adenosyltransferase (EC 2.5.1.6), encoded by SYNPCC7942_2463.

HOMOCYSDEGR-PWY, PWY-6292
- L-homocysteine + L-serine → H2O + L-cystathionine in the CCO-CYTOSOL. CYSTATHIONINE-BETA-SYNTHASE-RXN (EC 4.2.1.22), encoded by (SYNPCC7942_B2623) or (SYNPCC7942_B2664) or (SYNPCC7942_0171).
- L-cystathionine → H+ + (2Z)-2-aminobut-2-enoate + L-cysteine in the CCO-CYTOSOL. RXN-14048, encoded by SYNPCC7942_0370.

thiosulfate disproportionation IV (rhodanese)
- thiosulfate + hydrogen cyanide → 2 H+ + sulfite + thiocyanate in the CCO-CYTOSOL. thiosulfate:cyanide sulfurtranserase (EC 2.8.1.1), encoded by SYNPCC7942_0158.

di-trans,poly-cis-undecaprenyl phosphate biosynthesis
- (2E,6E)-farnesyl diphosphate + 8 isopentenyl diphosphate → di-trans,octa-cis-undecaprenyl diphosphate + 8 diphosphate in the CCO-CYTOSOL. di-trans,poly-cis-Decaprenyl-diphosphate:isopentenyl-diphosphate (EC 2.5.1.31), encoded by SYNPCC7942_0264.
- di-trans,octa-cis-undecaprenyl diphosphate + H2O → H+ + di-trans,octa-cis-undecaprenyl phosphate + phosphate in the CCO-CYTOSOL. Undecaprenyl-diphosphate phosphohydrolase (EC 3.6.1.27), no gene assigned.

glycogen biosynthesis I (from ADP-D-Glucose)
- H+ + alpha-D-glucopyranose 1-phosphate + ATP → ADP-alpha-D-glucose + diphosphate in the CCO-CYTOSOL. ATP:alpha-D-glucose-1-phosphate adenyltransferase (EC 2.7.7.27), encoded by SYNPCC7942_0603.

1CMET2-PWY, PWY-181, PWY-2201, GLYSYN-PWY, SER-GLYSYN-PWY, PWY-2161
- L-serine + a tetrahydrofolate ⇌ glycine + a 5,10-methylenetetrahydrofolate + H2O in the CCO-CYTOSOL. 5,10-Methylenetetrahydrofolate:glycine hydroxymethyltransferase (EC 2.1.2.1), encoded by SYNPCC7942_0282.

[2Fe-2S] iron-sulfur cluster biosynthesis
- an [L-cysteine desulfurase] + L-cysteine → an S-sulfanyl-[L-cysteine desulfurase] + L-alanine in the CCO-CYTOSOL. IscS (EC 2.8.1.7), encoded by (SYNPCC7942_1929) or (SYNPCC7942_B2661).

PWY-7560, PWY-5123
- isopentenyl diphosphate ⇌ dimethylallyl diphosphate in the CCO-CYTOSOL. Isopentenyl-diphosphate delta3-delta2-isomerase (EC 5.3.3.2), encoded by SYNPCC7942_1933.

PWY-5966, FASYN-INITIAL-PWY
- acetyl-CoA + a soluble [acyl-carrier protein] → CoA + an acetyl-[acp] in the CCO-CYTOSOL. acetyl-CoA:[acyl-carrier-protein] S-acetyltransferase (EC 2.3.1.38, 2.3.1.85, 2.3.1.86), encoded by SYNPCC7942_1455.

hydrogen production VIII
- H2 + 2 an oxidized ferredoxin [iron-sulfur] cluster ⇌ 2 a reduced ferredoxin [iron-sulfur] cluster + 2 H+ in the CCO-CYTOSOL. H2 oxidizing hydrogenase (EC 1.12.7.2), no gene assigned.
- a plastoquinone + NAD(P)H + H+ ⇌ a plastoquinol + NAD(P)+ in the CCO-CYTOSOL. NAD(P)H dehydrogenase (plastoquinone) (EC 1.6.5.2), encoded by SYNPCC7942_0309.

PWY-1722, 1CMET2-PWY, PWY-6613, FOLSYN-PWY, PWY-2201
- a 5,10-methenyltetrahydrofolate + H2O ⇌ a 10-formyltetrahydrofolate + H+ in the CCO-CYTOSOL. 5,10-Methenyltetrahydrofolate 5-hydrolase(decyclizing) (EC 3.5.4.9), encoded by SYNPCC7942_0777.

PWY-7761, PYRIDNUCSAL-PWY
- H2O + NAD+ → 2 H+ + beta-nicotinamide D-ribonucleotide + AMP in the CCO-CYTOSOL. NAD+ phosphohydrolase (EC 3.6.1.22), encoded by SYNPCC7942_1392.

3,8-divinyl-chlorophyllide a biosynthesis III (aerobic, light independent)
- protochlorophyllide a + 2 a reduced ferredoxin [iron-sulfur] cluster + 2 ATP + 2 H2O → chlorophyllide a + 2 an oxidized ferredoxin [iron-sulfur] cluster + 2 ADP + 2 phosphate in the CCO-CYTOSOL. ATP-dependent ferredoxin:protochlorophyllide-a 7,8-oxidoreductase (EC 1.3.7.7), encoded by SYNPCC7942_1419 and SYNPCC7942_1420 and SYNPCC7942_1838.

sucrose biosynthesis I (from photosynthesis)
- UDP-alpha-D-glucose + beta-D-fructofuranose 6-phosphate → H+ + sucrose 6F-phosphate + UDP in the CCO-CYTOSOL. SPS (EC 2.4.1.14), encoded by SYNPCC7942_0808.
- sucrose 6F-phosphate + H2O → sucrose + phosphate in the CCO-CYTOSOL. Sucrose-6-phosphate phosphohydrolase (EC 3.1.3.24), no gene assigned.

(3R)-linalool biosynthesis
- geranyl diphosphate + H2O → (3R)-linalool + diphosphate in the CCO-CYTOSOL. 4.2.3.26-RXN, no gene assigned.

GLYCOLYSIS-E-D, OXIDATIVEPENT-PWY, PENTOSE-P-PWY
- D-glucopyranose 6-phosphate + NADP+ → 6-phospho D-glucono-1,5-lactone + NADPH + H+ in the CCO-CYTOSOL. D-Glucose-6-phosphate:NADP+ 1-oxoreductase (EC 1.1.1.49), encoded by SYNPCC7942_2334.
- 6-phospho D-glucono-1,5-lactone + H2O → H+ + D-gluconate 6-phosphate in the CCO-CYTOSOL. 6PGLUCONOLACT-RXN (EC 3.1.1.31), encoded by SYNPCC7942_0529.

arginine dependent acid resistance
- H+ + L-arginine → CO2 + agmatine in the CCO-CYTOSOL. L-Arginine carboxy-lyase (EC 4.1.1.19), encoded by (SYNPCC7942_0707) or (SYNPCC7942_1037).

HOMOSERSYN-PWY, MET-SAM-PWY, PWY-5347, PWY-3001, THRESYN-PWY
- L-aspartate-semialdehyde + NADH + H+ → L-homoserine + NAD+ in the CCO-CYTOSOL. HOMOSERDEHYDROG-RXN-HOMO-SER/NAD//L-ASPARTATE-SEMIALDEHYDE/NADH/PROTON.51. (EC 1.1.1.3), encoded by SYNPCC7942_2090.
- L-aspartate-semialdehyde + NADPH + H+ → L-homoserine + NADP+ in the CCO-CYTOSOL. HOMOSERDEHYDROG-RXN-HOMO-SER/NADP//L-ASPARTATE-SEMIALDEHYDE/NADPH/PROTON.53. (EC 1.1.1.3), encoded by SYNPCC7942_2090.

PWY-7224, PWY-7226, PWY-841, PWY-7228
- dGDP + ATP → dGTP + ADP in the CCO-CYTOSOL. ATP:nucleoside-diphosphate phosphatransferase (EC 2.7.4.6), encoded by SYNPCC7942_2497.

GLUCONEO-PWY, ANAGLYCOLYSIS-PWY, GLYCOLYSIS, GLYCOLYSIS-E-D, PWY-5484, PWY-5723
- 2-phospho-D-glycerate ⇌ phosphoenolpyruvate + H2O in the CCO-CYTOSOL. 2PGADEHYDRAT-RXN (EC 4.2.1.11), encoded by SYNPCC7942_0639.

PWY0-166, 1CMET2-PWY
- a 5,10-methylenetetrahydrofolate + dUMP → dTMP + a 7,8-dihydrofolate in the CCO-CYTOSOL. 5,10-Methylenetetrahydrofolate:dUMP C-methyltransferase (EC 2.1.1.45), no gene assigned.

ANAGLYCOLYSIS-PWY, GLYCOLYSIS, GLYCOLYSIS-E-D, PWY-5484, PWY-5723
- H+ + phosphoenolpyruvate + ADP → ATP + pyruvate in the CCO-CYTOSOL. ATP:pyruvate O2-phosphotransferase (EC 2.7.1.40), encoded by SYNPCC7942_0098.

trans, trans-farnesyl diphosphate biosynthesis
- geranyl diphosphate + isopentenyl diphosphate → diphosphate + (2E,6E)-farnesyl diphosphate in the CCO-CYTOSOL. Geranyl-diphosphate:isopentenyl-diphosphate geranyltrans-transferase (EC 2.5.1.10), encoded by SYNPCC7942_0776.

PWY-6543, PWY-6612, FOLSYN-PWY
- L-glutamine + chorismate → L-glutamate + 4-amino-4-deoxychorismate in the CCO-CYTOSOL. chorismate:L-glutamine aminotransferase (EC 2.6.1.85), encoded by (SYNPCC7942_B2643) or (SYNPCC7942_1334).
- 4-amino-4-deoxychorismate → H+ + 4-aminobenzoate + pyruvate in the CCO-CYTOSOL. 4-amino-4-deoxychorismate pyruvate-lyase (EC 4.1.3.38), encoded by SYNPCC7942_1335.

chlorophyll a biosynthesis I
- H+ + chlorophyllide a + phytyl diphosphate → chlorophyll a + diphosphate in the CCO-CYTOSOL. chlorophyllide-a:phytyl-diphosphate phytyltransferase (EC 2.5.1.62), encoded by SYNPCC7942_2084.

PWY-1722, 1CMET2-PWY, PWY-2201
- a 5,10-methylenetetrahydrofolate + NADP+ ⇌ a 5,10-methenyltetrahydrofolate + NADPH in the CCO-CYTOSOL. 5,10-methylenetetrahydrofolate:NADP+ oxidoreductase (EC 1.5.1.5), encoded by SYNPCC7942_0777.

1CMET2-PWY, PWY-2201
- a (6S)-5-formyltetrahydrofolate + ATP → a 5,10-methenyltetrahydrofolate + ADP + phosphate in the CCO-CYTOSOL. 5-FORMYL-THF-CYCLO-LIGASE-RXN (EC 6.3.3.2), encoded by SYNPCC7942_1300.
- a 5,10-methylenetetrahydrofolate + H+ + NADH → a 5-methyltetrahydrofolate + NAD+ in the CCO-CYTOSOL. 1.5.1.20-RXN, encoded by SYNPCC7942_1309.

UDP-alpha-D-galactose biosynthesis
- UDP-alpha-D-glucose ⇌ UDP-alpha-D-galactose in the CCO-CYTOSOL. UDPglucose 4-epimerase (EC 5.1.3.2), encoded by SYNPCC7942_0320.

PWY66-21, PWY0-1313
- CoA + acetate + ATP → acetyl-CoA + diphosphate + AMP in the CCO-CYTOSOL. Acetate:CoA ligase (AMP-forming) (EC 6.2.1.1), encoded by SYNPCC7942_1352.

PWY-6613, FOLSYN-PWY, PWY-6121, PWY-841, PWY-6277
- a 10-formyltetrahydrofolate + N1-(5-phospho-beta-D-ribosyl)glycinamide → a tetrahydrofolate + N2-formyl-N1-(5-phospho-beta-D-ribosyl)glycinamide + H+ in the CCO-CYTOSOL. 10-Formyltetrahydrofolate:5'-phosphoribosylglycinamide (EC 2.1.2.2), encoded by (SYNPCC7942_0588) or (SYNPCC7942_0958).

PWY-7221, PWY-841, PWY-7228, PWY-7176, PWY-7208, GLUTAMINDEG-PWY, PWY-5686, PWY0-162, ARGSYNBSUB-PWY, PWY-6964, PWY-4341
- L-glutamine + H2O → L-glutamate + ammonium in the CCO-CYTOSOL. L-Glutamine amidohydrolase (EC 3.5.1.2, 3.5.1.38), encoded by (SYNPCC7942_B2643) or (SYNPCC7942_0189) or (SYNPCC7942_1954) or (SYNPCC7942_0890).

L-alanine degradation IV
- NAD+ + H2O + L-alanine → H+ + ammonium + NADH + pyruvate in the CCO-CYTOSOL. L-Alanine:NAD+ oxidoreductase (deaminating) (EC 1.4.1.1), encoded by SYNPCC7942_1760.

PWY-5686, PWY0-162, ARGSYNBSUB-PWY
- 2 ATP + L-glutamine + hydrogen carbonate + H2O → 2 H+ + L-glutamate + 2 ADP + phosphate + carbamoyl phosphate in the CCO-CYTOSOL. Carbon-dioxide:L-glutamine amido-ligase (ADP-forming, (EC 6.3.5.5), no gene assigned.

PWY-6964, PWY-4341
- 2-oxoglutarate + L-glutamine + 2 a reduced ferredoxin [iron-sulfur] cluster + 2 H+ → 2 an oxidized ferredoxin [iron-sulfur] cluster + 2 L-glutamate in the CCO-CYTOSOL. L-glutamate:ferredoxin oxidoreductase (transaminating) (EC 1.4.7.1), encoded by SYNPCC7942_0890.

peptidoglycan biosynthesis I (meso-diaminopimelate containing)
- UDP-N-acetyl-alpha-D-muramoyl-L-alanyl-gamma-D-glutamyl-meso-2,6-diaminopimeloyl-D-alanyl-D-alanine + di-trans,octa-cis-undecaprenyl phosphate → undecaprenyldiphospho-N-acetylmuramoyl-L-alanyl-gamma-D-glutamyl-meso-2,6-diaminopimeloyl-D-alanyl-D-alanine + UMP in the CCO-CYTOSOL. UDPMurAc(oyl-L-Ala-D-gamma-Glu-L-Lys-D-Ala-D-Ala):undecaprenyl- (EC 2.7.8.13), encoded by SYNPCC7942_0152.
- undecaprenyldiphospho-N-acetylmuramoyl-L-alanyl-gamma-D-glutamyl-meso-2,6-diaminopimeloyl-D-alanyl-D-alanine + UDP-N-acetyl-alpha-D-glucosamine → H+ + ditrans,octacis-undecaprenyldiphospho-N-acetyl-(N-acetylglucosaminyl)muramoyl-L-alanyl-gamma-D-glutamyl-meso-2,6-diaminopimeloyl-D-alanyl-D-alanine + UDP in the CCO-CYTOSOL. UDP-N-acetyl-D-glucosamine:N-acetylmuramoyl-L-alanyl-D-glutamyl-meso-2,6-diaminopimelyl-D-alanyl-D-alanine-diphosphoundecaprenol 4-beta-N-acetylglucosaminlytransferase (EC 2.4.1.227), encoded by SYNPCC7942_2312.

GLUCONEO-PWY, GLYCOLYSIS, GLYCOLYSIS-E-D, PWY-5484, PWY-5723
- 2-phospho-D-glycerate ⇌ 3-phospho-D-glycerate in the CCO-CYTOSOL. 3PGAREARR-RXN (EC 5.4.2.12), encoded by (SYNPCC7942_0485) or (SYNPCC7942_1516) or (SYNPCC7942_2078) or (SYNPCC7942_0469).

guanylyl molybdenum cofactor biosynthesis
- H+ + MoO2-molybdopterin cofactor + GTP → guanylyl molybdenum cofactor + diphosphate in the CCO-CYTOSOL. GTP:molybdenum cofactor guanylyltransferase (EC 2.7.7.77), encoded by (SYNPCC7942_1189) or (SYNPCC7942_1211).

pyrimidine deoxyribonucleotides de novo biosynthesis III
- H2O + CTP → H+ + phosphate + CDP in the CCO-CYTOSOL. CTP diphosphohydrolase (EC 3.6.1.15), no gene assigned.
- dUMP + a 5,10-methylenetetrahydrofolate + NADPH + H+ → dTMP + a tetrahydrofolate + NADP+ in the CCO-CYTOSOL. 5,10-methylenetetrahydrofolate,FADH2:dUMP C-methyltransferase (EC 2.1.1.148), encoded by SYNPCC7942_1044.

PWY-7221, PWY-841, PWY-7228, PPGPPMET-PWY
- GDP + ATP → GTP + ADP in the CCO-CYTOSOL. ATP:nucleoside-diphosphate phosphatransferase (EC 2.7.4.6), encoded by SYNPCC7942_2497.

PWY-6983, PWY-6147, PWY-6612, FOLSYN-PWY, PWY-5663
- GTP + H2O → H+ + formate + 7,8-dihydroneopterin 3'-triphosphate in the CCO-CYTOSOL. GTP 7,8-8,9-dihydrolase (EC 3.5.4.16), encoded by SYNPCC7942_1597.

PWY-7376, P381-PWY, PWY-5194
- S-adenosyl-L-methionine + uroporphyrinogen-III → H+ + S-adenosyl-L-homocysteine + precorrin-1 in the CCO-CYTOSOL. S-adenosyl-L-methionine:uroporphyrinogen-III C-methyltransferase, encoded by (SYNPCC7942_2610) or (SYNPCC7942_0271).
- S-adenosyl-L-methionine + precorrin-1 → S-adenosyl-L-homocysteine + precorrin-2 in the CCO-CYTOSOL. S-adenosyl-L-methionine:precorrin-1 C-methyltransferase, encoded by (SYNPCC7942_2610) or (SYNPCC7942_0271).

L-asparagine biosynthesis III (tRNA-dependent)
- L-glutamine + an L-aspartyl-[tRNAAsn] + ATP + H2O → L-glutamate + an L-asparaginyl-[tRNAAsn] + phosphate + ADP + H+ in the CCO-CYTOSOL. 6.3.5.6-RXN, encoded by SYNPCC7942_2117 and SYNPCC7942_0118 and SYNPCC7942_2322.

PWY-6890, THISYN-PWY
- S-adenosyl-L-methionine + 5-amino-1-(5-phospho-beta-D-ribosyl)imidazole → 4-amino-2-methyl-5-phosphomethylpyrimidine + 5'-deoxyadenosine + L-methionine + formate + carbon monoxide + 3 H+ in the CCO-CYTOSOL. 5-amino-1-(5-phospho-D-ribosyl)imidazole formate-lyase (decarboxylating, 4-amino-2-methyl-5-phosphomethylpyrimidine-forming) (EC 4.1.99.17), encoded by SYNPCC7942_1096.

L-ornithine biosynthesis I
- N-acetyl-L-ornithine + H2O → L-ornithine + acetate in the CCO-CYTOSOL. N2-Acetyl-L-ornithine amidohydrolase (EC 3.5.1.16), no gene assigned.

spermine biosynthesis
- spermidine + S-adenosyl 3-(methylthio)propylamine → H+ + spermine + S-methyl-5'-thioadenosine in the CCO-CYTOSOL. S-Adenosylmethioninamine:putrescine 3-aminopropyltransferase (EC 2.5.1.22), encoded by SYNPCC7942_0628.

PWY-1722, PWY-2201, PWY-2161
- a tetrahydrofolate + ATP + formate → a 10-formyltetrahydrofolate + ADP + phosphate in the CCO-CYTOSOL. Formate:tetrahydrofolate ligase (ADP-forming) (EC 6.3.4.3), encoded by SYNPCC7942_0777.

phenylmercury acetate degradation
- mercuriphenyl acetate + H+ → Hg2+ + benzene + acetate in the CCO-CYTOSOL. (Aceto)phenylmercury lyase (EC 4.99.1.2), no gene assigned.
- Hg2+ + NADPH → Hg0 + NADP+ + H+ in the CCO-CYTOSOL. Hg:NADP+ oxidoreductase (EC 1.16.1.1), encoded by SYNPCC7942_1118.

GDP-D-perosamine biosynthesis
- GDP-alpha-D-perosamine + 2-oxoglutarate ⇌ GDP-4-dehydro-6-deoxy-alpha-D-mannose + L-glutamate in the CCO-CYTOSOL. RXN-8953 (EC 2.6.1.102), encoded by SYNPCC7942_0056.

PWY-6983, PWY-5663
- 7,8-dihydroneopterin 3'-triphosphate → H+ + PPPi + 6-pyruvoyl tetrahydropterin in the CCO-CYTOSOL. 4.2.3.12-RXN, encoded by (SYNPCC7942_1184) or (SYNPCC7942_1953).

OXIDATIVEPENT-PWY, PENTOSE-P-PWY
- D-gluconate 6-phosphate + NADP+ → D-ribulose 5-phosphate + CO2 + NADPH in the CCO-CYTOSOL. 6-Phospho-D-gluconate:NADP+ 2-oxidoreductase (decarboxylating) (EC 1.1.1.44), encoded by SYNPCC7942_0039.

PWY-6124, PWY-841
- 5-amino-1-(5-phospho-beta-D-ribosyl)imidazole + CO2 → 2 H+ + 5-amino-1-(5-phospho-D-ribosyl)imidazole-4-carboxylate in the CCO-CYTOSOL. 1-(5-Phospho-D-ribosyl)-5-amino-4-imidazolecarboxylate carboxy-lyase (EC 4.1.1.21), encoded by SYNPCC7942_0441 and SYNPCC7942_1428.

BSUBPOLYAMSYN-PWY, ARGSPECAT-PWY
- S-adenosyl-L-methionine + H+ → CO2 + S-adenosyl 3-(methylthio)propylamine in the CCO-CYTOSOL. S-Adenosyl-L-methionine carboxy-lyase (EC 4.1.1.50), encoded by SYNPCC7942_2043.

pyrimidine nucleobases salvage II
- H+ + H2O + cytosine → ammonium + uracil in the CCO-CYTOSOL. Cytosine aminohydrolase (EC 3.5.4.1), encoded by SYNPCC7942_0568.

UDP-N-acetyl-D-galactosamine biosynthesis I
- UDP-N-acetyl-alpha-D-glucosamine → UDP-N-acetyl-alpha-D-galactosamine in the CCO-CYTOSOL. UDP-N-acetyl-D-glucosamine 4-epimerase (EC 5.1.3.7), encoded by SYNPCC7942_0320.

threo-tetrahydrobiopterin biosynthesis
- 6-pyruvoyl tetrahydropterin + 2 NADPH + 2 H+ → L-threo-5,6,7,8-tetrahydrobiopterin + 2 NADP+ in the CCO-CYTOSOL. sepiapterin reductase [(6S)-tetrahydrobiopterin-forming] (EC 1.1.1.325), encoded by SYNPCC7942_1596.

PWY-7183, PWY-7208, PWY-7194
- 5-phospho-alpha-D-ribose 1-diphosphate + uracil → diphosphate + UMP in the CCO-CYTOSOL. UMP:pyrophosphate phosphoribosyltransferase (EC 2.4.2.9), encoded by (SYNPCC7942_1715) or (SYNPCC7942_1319).

glycolysis III (from glucose)
- D-glucopyranose + ATP → D-glucopyranose 6-phosphate + ADP + H+ in the CCO-CYTOSOL. ATP:D-glucose 6-phosphotransferase (EC 2.7.1.1, 2.7.1.2), encoded by SYNPCC7942_0221.

PWY0-1261, GLUAMCAT-PWY
- N-acetyl-D-glucosamine 6-phosphate + H2O → D-glucosamine 6-phosphate + acetate in the CCO-CYTOSOL. N-Acetyl-D-glucosamine-6-phosphate amidohydrolase (EC 3.5.1.25), encoded by SYNPCC7942_0440.

PWY0-1415, HEME-BIOSYNTHESIS-II, PWY-5918
- Fe2+ + protoporphyrin IX → 2 H+ + ferroheme b in the CCO-CYTOSOL. Protoporphyrin ferro-lyase (EC 4.99.1.1), encoded by SYNPCC7942_0137.

PWY-7180, ETOH-ACETYLCOA-ANA-PWY
- NAD+ + CoA + acetaldehyde → H+ + NADH + acetyl-CoA in the CCO-CYTOSOL. acetaldehyde:NAD+ oxidoreductase (CoA-acetylating) (EC 1.2.1.10), encoded by SYNPCC7942_0489.

PWYQT-4429, CYANCAT-PWY
- CO2 + H2O → hydrogen carbonate + H+ in the CCO-CYTOSOL. Carbonic acid hydro-lyase (EC 4.2.1.1), encoded by (SYNPCC7942_1388) or (SYNPCC7942_1423) or (SYNPCC7942_1447) or (SYNPCC7942_B2619) or (SYNPCC7942_2094 and SYNPCC7942_2093 and SYNPCC7942_2091 and SYNPCC7942_2092) or (SYNPCC7942_0609 and SYNPCC7942_0309 and SYNPCC7942_0308).

ETOH-ACETYLCOA-ANA-PWY, PWY66-21
- ethanol + NAD+ ⇌ acetaldehyde + NADH + H+ in the CCO-CYTOSOL. Ethanol:NAD+ oxidoreductase (EC 1.1.1.1), encoded by SYNPCC7942_0459.

delta-carotene biosynthesis
- all-trans-lycopene → delta-carotene in the CCO-CYTOSOL. rxn04772 (EC 5.5.1.18), encoded by SYNPCC7942_2062.

PWY-7224, PWY-7227, PWY-7229, PWY-841
- dADP + ATP → dATP + ADP in the CCO-CYTOSOL. ATP:nucleoside-diphosphate phosphatransferase (EC 2.7.4.6), encoded by SYNPCC7942_2497.

nonaprenyl diphosphate biosynthesis I
- geranyl diphosphate + 7 isopentenyl diphosphate → all-trans-nonaprenyl diphosphate + 7 diphosphate in the CCO-CYTOSOL. All-trans-nonaprenyl-diphosphate synthase (EC 2.5.1.84), encoded by SYNPCC7942_2362.